Glutathione metabolism in Saccharomyces cerevisiae S288C
Subsystem of Model Exported from COBRA Toolbox (hongzhonglu/yeast_GEM_multi_omics_analysis), a genome-scale metabolic model of Saccharomyces cerevisiae S288C. It holds 7 reactions and 16 genes.

1. gamma-glutamylcysteine synthetase (r_0460)
   ATP + L-cysteine + L-glutamate => ADP + H+ + L-gamma-glutamyl-L-cysteine + phosphate  (cytoplasm)
   Genes: GSH1

2. glutathione peridoxase (r_0483)
   2 glutathione + hydrogen peroxide => glutathione disulfide + 2 H2O  (cytoplasm)
   Genes: URE2 or GPX2 or GRX1 or GRX2 or HYR1 or GPX1
   Note: rxnDirection curated (PR #227)

3. hydrogen peroxide reductase (thioredoxin) (r_0552)
   H+ + hydrogen peroxide + TRX1 => 2 H2O + TRX1 disulphide  (cytoplasm)
   Genes: (TRX2 and AHP1) or (TRX1 and AHP1)
   Note: MetaNetX ID curated (PR #220) | model.S(608,437) curated (PR #222)

4. thioredoxin reductase (NADPH) (r_1038)
   NADPH + TRX1 disulphide => NADP(+) + TRX1  (cytoplasm)
   Genes: (TRR1 and TRX2) or (TRR1 and TRX1) or TRR1
   Note: alternative MetaNetX ID MNXR137353 (PR #220) | model.S(601,796) curated (PR #222)

5. Glutathione S-transferase 1 (EC 2.5.1.18) (GST-I) (r_4199)
   RX + glutathione <=> HX + R-S-glutathione  (cytoplasm)
   Genes: GTT1
   Note: added after new annotation (PR #142) | MetaNetX ID curated (PR #220)

6. Glutathione S-transferase 1 (EC 2.5.1.18) (GST-I) (r_4200)
   glutathione + RX <=> HX + R-S-glutathione  (cytoplasm)
   Genes: GTO3 or ECM4
   Note: added after new annotation (PR #142) | MetaNetX ID curated (PR #220)

7. S-adenosylmethioninamine:cadaverine 3-aminopropyltransferase (r_4752)
   S-adenosylmethioninamine + cadaverine => 5'-S-methyl-5'-thioadenosine + H+ + aminopropylcadaverine  (cytoplasm)
   Genes: SPE3 or SPE4
   Note: New rxns from databases curation (PR #304)

Genes: GSH1, URE2, GPX2, GRX1, GRX2, HYR1, GPX1, TRX2, AHP1, TRX1, TRR1, GTT1, GTO3, ECM4, SPE3, SPE4